One subsystem of AGORA2 Cutibacterium acnes HL002PA3, a genome-scale metabolic model of Cutibacterium acnes HL002PA3, version 2.01: 171 reactions and 2 genes.

1. 1-hydroxy S-ibuprofen beta-glucuronidase
   1-hydroxy S-ibuprofen-glucuronide + H2O -> 1-hydroxy S-ibuprofen + D-glucuronate + H+  (cytosol)
   Genes: 765117.3.837_56.peg

2. 1-OH-midazolam-glucuronide beta-glucuronidase
   1-OH-midazolam-glucuronide + H2O -> 1-OH-midazolam + D-glucuronate  (cytosol)
   Genes: 765117.3.837_56.peg

3. 2-hydroxy-atorvastatin-acyl-glucuronide beta-glucuronidase
   2-hydroxy-atorvastatin-acyl-glucuronide + H2O -> 2-hydroxy-atorvastatin-acid / ortho-hydroxy-atorvastatin acid + D-glucuronate + H+  (cytosol)
   Genes: 765117.3.837_56.peg

4. 2-hydroxy-atorvastatin-lactone-glucuronide beta-glucuronidase
   2-hydroxy-atorvastatin-lactone-glucuronide + H2O -> 2-hydroxy-atorvastatin-lactone / ortho-hydroxy-atorvastatin lactone + D-glucuronate  (cytosol)
   Genes: 765117.3.837_56.peg

5. 2-hydroxy-S-ibuprofen beta-glucuronidase
   2-hydroxy S-ibuprofen-glucuronide + H2O -> 2-hydroxy-S-ibuprofen + D-glucuronate + H+  (cytosol)
   Genes: 765117.3.837_56.peg

6. 2-Hydroxy Carbamazepine Glucuronide beta-glucuronidase
   2-Hydroxy Carbamazepine Glucuronide + H2O -> 2-Hydroxycarbamazepine + D-glucuronate  (cytosol)
   Genes: 765117.3.837_56.peg

7. 2-Hydroxymetronidazole Glucuronide beta-glucuronidase
   2-Hydroxymetronidazole Glucuronide + H2O -> 2-Hydroxymetronidazole + D-glucuronate  (cytosol)
   Genes: 765117.3.837_56.peg

8. 3-hydroxy S-ibuprofen beta-glucuronidase
   3-hydroxy S-ibuprofen-glucuronide + H2O -> 3-hydroxy S-ibuprofen + D-glucuronate + H+  (cytosol)
   Genes: 765117.3.837_56.peg

9. 3-Hydroxy Carbamazepine Glucuronide beta-glucuronidase
   3-Hydroxy Carbamazepine Glucuronide + H2O -> 3-Hydroxycarbamazepine + D-glucuronate  (cytosol)
   Genes: 765117.3.837_56.peg

10. 3-Hydroxydesloratadine Glucuronide beta-glucuronidase
   3-Hydroxydesloratadine Glucuronide + H2O -> 3-Hydroxydesloratadine + D-glucuronate  (cytosol)
   Genes: 765117.3.837_56.peg

11. 3-Hydroxy N-Desethylamiodarone Glucuronide (3-Hydroxy_MDEA_Glc) (M15) beta-glucuronidase
   3-Hydroxy N-Desethylamiodarone Glucuronide (3-Hydroxy_MDEA_Glc) (M15) + H2O -> 3-Hydroxy N-Desethylamiodarone (3-Hydroxy_MDEA) (M8) + D-glucuronate  (cytosol)
   Genes: 765117.3.837_56.peg

12. 3-Hydroxymorphinan O-Glucuronide beta-glucuronidase
   3-Hydroxymorphinan O-Glucuronide + H2O -> 3-Hydroxymorphinan + D-glucuronate  (cytosol)
   Genes: 765117.3.837_56.peg

13. 4-Dehydroxytempol 1-O-Glucuronide beta-glucuronidase
   4-Dehydroxytempol 1-O-Glucuronide + H2O -> 4-Dehydroxytempol + D-glucuronate + H+  (cytosol)
   Genes: 765117.3.837_56.peg

14. 4-OH-midazolam-glucuronide beta-glucuronidase
   4-OH-midazolam-glucuronide + H2O -> 4-OH-midazolam + D-glucuronate  (cytosol)
   Genes: 765117.3.837_56.peg

15. 4-Hydroxydiclofenac Glucuronide beta-glucuronidase
   4-Hydroxydiclofenac Glucuronide + H2O -> 4-Hydroxydiclofenac + D-glucuronate + H+  (cytosol)
   Genes: 765117.3.837_56.peg

16. 4-Hydroxybenzyl Ketoprofen Glucuronide beta-glucuronidase
   4-Hydroxybenzyl Ketoprofen Glucuronide + H2O -> 4-Hydroxybenzyl Ketoprofen + D-glucuronate + H+  (cytosol)
   Genes: 765117.3.837_56.peg

17. 4-Hydroxy Levamisole Glucuronide beta-glucuronidase
   4-Hydroxy Levamisole Glucuronide + H2O -> 4-Hydroxy Levamisole (M1) + D-glucuronate  (cytosol)
   Genes: 765117.3.837_56.peg

18. 4-Hydroxymethamphetamine Glucuronide beta-glucuronidase
   4-Hydroxymethamphetamine Glucuronide + H2O -> 4-Hydroxymethamphetamine + D-glucuronate + H+  (cytosol)
   Genes: 765117.3.837_56.peg

19. 4-Hydroxypropranolol Glucuronide beta-glucuronidase
   4-Hydroxypropranolol Glucuronide + H2O -> 4-Hydroxypropanolol + D-glucuronate  (cytosol)
   Genes: 765117.3.837_56.peg

20. 4-Hydroxy Triazolam Glucuronide beta-glucuronidase
   4-Hydroxy Triazolam Glucuronide + H2O -> 4-Hydroxytriazolam + D-glucuronate  (cytosol)
   Genes: 765117.3.837_56.peg

21. 4-Hydroxyvoriconazole Glucuronide beta-glucuronidase
   4-Hydroxyvoriconazole Glucuronide + H2O -> 4-Hydroxyvoriconazole + D-glucuronate + H+  (cytosol)
   Genes: 765117.3.837_56.peg

22. 5-hydroxy-fluvastatin-glucuronide beta-glucuronidase
   5-hydroxy-fluvastatin-glucuronide + H2O -> 5-hydroxy-fluvastatin + D-glucuronate  (cytosol)
   Genes: 765117.3.837_56.peg

23. 5-Hydroxy-Sulfapyridine-O-Glucuronide beta-glucuronidase
   5-Hydroxy-Sulfapyridine-O-Glucuronide + H2O -> 5-Hydroxy-Sulfapyridine + D-glucuronate + H+  (cytosol)
   Genes: 765117.3.837_56.peg

24. 6-beta-OH-gliclazide-glucuronide beta-glucuronidase
   6-beta-OH-gliclazide-glucuronide + H2O -> 6-beta-OH-gliclazide + D-glucuronate  (cytosol)
   Genes: 765117.3.837_56.peg

25. 6-hydroxy-fluvastatin-glucuronide beta-glucuronidase
   6-hydroxy-fluvastatin-glucuronide + H2O -> 6-hydroxy-fluvastatin + D-glucuronate  (cytosol)
   Genes: 765117.3.837_56.peg

26. 7-beta-OH-gliclazide beta-glucuronidase
   7-beta-OH-gliclazide-glucuronide + H2O -> 7-beta-OH-gliclazide + D-glucuronate  (cytosol)
   Genes: 765117.3.837_56.peg

27. 7-hydroxy-Efavirenz Glucuronide beta-glucuronidase
   7-hydroxy-Efavirenz Glucuronide + H2O -> 7-hydroxy-Efavirenz + D-glucuronate + H+  (cytosol)
   Genes: 765117.3.837_56.peg

28. 8 14-Dihydroxyefavirenz Glucuronide beta-glucuronidase
   8,14-Dihydroxyefavirenz Glucuronide + H2O -> 8,14-Dihydroxyefavirenz + D-glucuronate + H+  (cytosol)
   Genes: 765117.3.837_56.peg

29. 8-hydroxy-Efavirenz Glucuronide beta-glucuronidase
   8-hydroxy-Efavirenz Glucuronide + H2O -> 8-hydroxy-Efavirenz + D-glucuronate + H+  (cytosol)
   Genes: 765117.3.837_56.peg

30. Acetaminophen glucuronide beta-glucuronidase
   Acetaminophen glucuronide + H2O -> acetaminophen/ paracetamol + D-glucuronate  (cytosol)
   Genes: 765117.3.837_56.peg

31. Acetaminophen Glucuronide beta-glucuronidase
   Acetaminophen Glucuronide + H2O -> acetaminophen/ paracetamol + D-glucuronate  (cytosol)
   Genes: 765117.3.837_56.peg

32. Acetyl 4-Aminobenzoylglycine Glucuronide beta-glucuronidase
   Acetyl 4-Aminobenzoylglycine Glucuronide + H2O -> Acetyl 4-Aminobenzoylglycine + D-glucuronate  (cytosol)
   Genes: 765117.3.837_56.peg

33. 4-Hydroxyalprazolam Glucuronide beta-glucuronidase
   4-Hydroxyalprazolam Glucuronide + H2O -> 4-Hydroxyalprazolam + D-glucuronate  (cytosol)
   Genes: 765117.3.837_56.peg

34. Alpha-Hydroxyalprazolam Glucuronide beta-glucuronidase
   Alpha-Hydroxyalprazolam Glucuronide + H2O -> Alpha-Hydroxyalprazolam + D-glucuronate  (cytosol)
   Genes: 765117.3.837_56.peg

35. Desmethylalfentanil Glucuronide (AM14 Glucuronide) beta-glucuronidase
   Desmethylalfentanil Glucuronide (AM14 Glucuronide) + H2O -> Desmethylalfentanil (AM14) + D-glucuronate + H+  (cytosol)
   Genes: 765117.3.837_56.peg

36. AM1c-glucuronide (cyclosporine) beta-glucuronidase
   AM1c-glucuronide (cyclosporine) + H2O -> AM1c (cyclosporine) + D-glucuronate  (cytosol)
   Genes: 765117.3.837_56.peg

37. N-(4-Hydroxyphenyl)Propanamide Glucuronide (AM5 Glucuronide) beta-glucuronidase
   N-(4-Hydroxyphenyl)Propanamide Glucuronide (AM5 Glucuronide) + H2O -> N-(4-Hydroxyphenyl)Propanamide (AM5) + D-glucuronate + H+  (cytosol)
   Genes: 765117.3.837_56.peg

38. Desmethylnoralfentanil Glucuronide (AM6 Glucuronide) beta-glucuronidase
   Desmethylnoralfentanil Glucuronide (AM6 Glucuronide) + H2O -> Desmethylnoralfentanil (AM6) + D-glucuronate + H+  (cytosol)
   Genes: 765117.3.837_56.peg

39. Carboxylamiodarone Glucuronide (M19) beta-glucuronidase
   Carboxylamiodarone Glucuronide (M19) + H2O -> Carboxylamiodarone (M12) + D-glucuronate + H+  (cytosol)
   Genes: 765117.3.837_56.peg

40. Amiodarone Glucuronide (M16) beta-glucuronidase
   Amiodarone Glucuronide (M16) + H2O -> Amiodarone + D-glucuronate + H+  (cytosol)
   Genes: 765117.3.837_56.peg

41. Amantadine M6 Glucuronide beta-glucuronidase
   Amantadine M6 Glucuronide + H2O -> Oxidation Product Of M3 M6 + D-glucuronate  (cytosol)
   Genes: 765117.3.837_56.peg

42. 4-Aminobenzoylglycine Glucuronide beta-glucuronidase
   4-Aminobenzoylglycine Glucuronide + H2O -> 4-Aminobenzoylglycine + D-glucuronate  (cytosol)
   Genes: 765117.3.837_56.peg

43. atorvastatin-acyl-glucuronide / G2 beta-glucuronidase
   atorvastatin-acyl-glucuronide / G2 -> atorvastatin-lactone + D-glucuronate  (cytosol)
   Genes: 765117.3.837_56.peg

44. atorvastatin-ether-glucuronide -G1 beta-glucuronidase
   atorvastatin-ether-glucuronide -G1 + 2 H2O -> atorvastatin-acid + 2 D-glucuronate  (cytosol)
   Genes: 765117.3.837_56.peg

45. atorvastatin-lactone-ether-glucuronide / G3 beta-glucuronidase
   atorvastatin-lactone-ether-glucuronide / G3 + H2O -> atorvastatin-lactone + D-glucuronate  (cytosol)
   Genes: 765117.3.837_56.peg

46. Bis-(P-Hydroxy-Phenyl)-Pyridyl-2-Methane Glucuronide beta-glucuronidase
   Bis-(P-Hydroxy-Phenyl)-Pyridyl-2-Methane Glucuronide + H2O -> (Bis-(P-Hydroxyphenyl)-Pyridyl-2-Methane + D-glucuronate + H+  (cytosol)
   Genes: 765117.3.837_56.peg

47. BILR M10 beta-glucuronidase
   BILR M10 + H2O -> BILR 355 + D-glucuronate + H+  (cytosol)
   Genes: 765117.3.837_56.peg

48. BILR M12 beta-glucuronidase
   BILR M12 + H2O -> BILR M7 + D-glucuronate + H+  (cytosol)
   Genes: 765117.3.837_56.peg

49. BILR M15 beta-glucuronidase
   BILR M15 + H2O -> BILR M14 + D-glucuronate + H+  (cytosol)
   Genes: 765117.3.837_56.peg

50. BILR M16 beta-glucuronidase
   BILR M16 + H2O -> BILR 355 + D-glucuronate + H+  (cytosol)
   Genes: 765117.3.837_56.peg

51. Bosentan Glucuronide beta-glucuronidase
   Bosentan Glucuronide + H2O -> Bosentan + D-glucuronate + H+  (cytosol)
   Genes: 765117.3.837_56.peg

52. Benzoic Acid Glucuronide beta-glucuronidase
   Benzoic Acid Glucuronide + H2O -> benzoate + D-glucuronate + H+  (cytosol)
   Genes: 765117.3.837_56.peg

53. S-carboxy ibuprofen beta-glucuronidase
   S-carboxy ibuprofen glucuronide + H2O -> S-carboxy ibuprofen + D-glucuronate + H+  (cytosol)
   Genes: 765117.3.837_56.peg

54. Carbamazepine Glucuronide beta-glucuronidase
   Carbamazepine Glucuronide + H2O -> Carbamazepine + D-glucuronate  (cytosol)
   Genes: 765117.3.837_56.peg

55. CD6168 Glucuronide beta-glucuronidase
   CD6168 Glucuronide + H2O -> CD6168 + D-glucuronate + 2 H+  (cytosol)
   Genes: 765117.3.837_56.peg

56. Chloramphenicol 3-Glucuronide beta-glucuronidase
   Chloramphenicol 3-Glucuronide + H2O -> Chloramphenicol + D-glucuronate  (cytosol)
   Genes: 765117.3.837_56.peg

57. Carboxycelecoxib Glucuronide beta-glucuronidase
   Carboxycelecoxib Glucuronide + H2O -> Carboxycelecoxib + D-glucuronate + H+  (cytosol)
   Genes: 765117.3.837_56.peg

58. Celecoxib Glucuronide beta-glucuronidase
   Celecoxib Glucuronide + H2O -> Celecoxib + D-glucuronate  (cytosol)
   Genes: 765117.3.837_56.peg

59. Clopidogrel Acyl-Beta-D-Glucuronide beta-glucuronidase
   Clopidogrel Acyl-Beta-D-Glucuronide + H2O -> Clopidogrel Carboxylic Acid + D-glucuronate  (cytosol)
   Genes: 765117.3.837_56.peg

60. cerivastatin-M1-glucuronide beta-glucuronidase
   cerivastatin-M1-glucuronide + H2O -> cerivastatin-M1 + D-glucuronate  (cytosol)
   Genes: 765117.3.837_56.peg

61. cerivastatin-M23-glucuronide beta-glucuronidase
   cerivastatin-M23-glucuronide + H2O -> cerivastatin-M23 + D-glucuronate  (cytosol)
   Genes: 765117.3.837_56.peg

62. Deaminated Amiodarone Glucuronide (M14) beta-glucuronidase
   Deaminated Amiodarone Glucuronide (M14) + H2O -> Deaminated Amiodarone (M5) + D-glucuronate  (cytosol)
   Genes: 765117.3.837_56.peg

63. Diclofenac Acyl Glucuronide beta-glucuronidase
   Diclofenac Acyl Glucuronide + H2O -> Diclofenac + D-glucuronate + H+  (cytosol)
   Genes: 765117.3.837_56.peg

64. Di-N-Desethylamiodarone Glucuronide Conjugate (DDEA_Glc) beta-glucuronidase
   Di-N-Desethylamiodarone Glucuronide Conjugate (DDEA_Glc) + H2O -> Di-N-Desethylamiodarone (DDEA) + D-glucuronate  (cytosol)
   Genes: 765117.3.837_56.peg

65. Desmethylastemozole Glucuronide beta-glucuronidase
   Desmethylastemozole Glucuronide + H2O -> Desmethylastemizole + D-glucuronate  (cytosol)
   Genes: 765117.3.837_56.peg

66. Cytidine Deaminase (Gemcitabine)
   Gemcitabine + H2O + H+ -> 2,2-Difluorodeoxyuridine + Ammonium  (cytosol)
   Genes: 765117.3.695.peg

67. Digoxin 16-Glucuronide beta-glucuronidase
   Digoxin 16-Glucuronide + H2O -> Digoxin + D-glucuronate + H+  (cytosol)
   Genes: 765117.3.837_56.peg

68. Deleobuvir Glucuronide beta-glucuronidase
   Deleobuvir Glucuronide + H2O -> Deleobuvir + D-glucuronate + 2 H+  (cytosol)
   Genes: 765117.3.837_56.peg

69. Donepezil Metabolite M11 beta-glucuronidase
   Donepezil Metabolite M11 + H2O -> 6-O-Desmethyldonepezil + D-glucuronate  (cytosol)
   Genes: 765117.3.837_56.peg

70. Donepezil Metabolite M12 beta-glucuronidase
   Donepezil Metabolite M12 + H2O -> 5-O-Desmethyl Donepezil + D-glucuronate  (cytosol)
   Genes: 765117.3.837_56.peg

71. Donepezil Metabolite M13 beta-glucuronidase
   Donepezil Metabolite M13 + H2O -> Donepezil Metabolite M9 + D-glucuronate  (cytosol)
   Genes: 765117.3.837_56.peg

72. Donepezil Metabolite M14 beta-glucuronidase
   Donepezil Metabolite M14 + H2O -> Donepezil Metabolite M9 + D-glucuronate  (cytosol)
   Genes: 765117.3.837_56.peg

73. Etravarine Dihydroxylated Glucuronide beta-glucuronidase
   Etravarine Dihydroxylated Glucuronide + H2O -> Etravarine Dihydroxylated (M4, M5, M6) + D-glucuronate + H+  (cytosol)
   Genes: 765117.3.837_56.peg

74. Dihydroxyvoriconazole Glucuronide beta-glucuronidase
   Dihydroxyvoriconazole Glucuronide + H2O -> Dihydroxyvoriconazole + D-glucuronate + H+  (cytosol)
   Genes: 765117.3.837_56.peg

75. Dextrorphan O-Glucuronide beta-glucuronidase
   Dextrorphan O-Glucuronide + H2O -> Dextrorphan + D-glucuronate + H+  (cytosol)
   Genes: 765117.3.837_56.peg

76. Efavirenz Glucuronide beta-glucuronidase
   Efavirenz Glucuronide + H2O -> Efavirenz + D-glucuronate + H+  (cytosol)
   Genes: 765117.3.837_56.peg

77. Eltrombopag Glucuronide (M2) beta-glucuronidase
   Eltrombopag Glucuronide (M2) + H2O -> Eltrombopag + D-glucuronate + H+  (cytosol)
   Genes: 765117.3.837_56.peg

78. Eltrombopag M4 (Glucuronide Conjugate) beta-glucuronidase
   Eltrombopag M4 (Glucuronide Conjugate) + H2O -> D-glucuronate + H+ + Sb_Y (Intermediate Of M4)  (cytosol)
   Genes: 765117.3.837_56.peg

79. Estradiol-17-glucuronide beta-glucuronidase
   17beta-estradiol 3-glucosiduronic acid + H2O -> Estradiol c + D-glucuronate + H+  (cytosol)
   Genes: 765117.3.837_56.peg

80. Estriol-16-glucuronide beta-glucuronidase
   16-Glucuronide-estriol + H2O -> Estriol c + D-glucuronate + H+  (cytosol)
   Genes: 765117.3.837_56.peg

81. Estrone-3-glucuronide beta-glucuronidase
   estrone 3-glucosiduronic acid + H2O -> Estrone cytosol + D-glucuronate + H+  (cytosol)
   Genes: 765117.3.837_56.peg

82. Ezetimibe Glucuronide beta-glucuronidase
   Ezetimibe Glucuronide + H2O -> Ezetimibe + D-glucuronate  (cytosol)
   Genes: 765117.3.837_56.peg

83. fluvstatin-glucuronide beta-glucuronidase
   fluvstatin-glucuronide + H2O -> fluvastatin + D-glucuronate  (cytosol)
   Genes: 765117.3.837_56.peg

84. des-isopropyl-dihydro-fluvastatin-tetranor-glucuronide beta-glucuronidase
   des-isopropyl-dihydro-fluvastatin-tetranor-glucuronide + H2O -> des-isopropyl-dihydro-fluvastatin-tetranor + D-glucuronate  (cytosol)
   Genes: 765117.3.837_56.peg

85. Galantamine Glucuronide beta-glucuronidase
   Galantamine Glucuronide + H2O -> D-glucuronate + Galantamine  (cytosol)
   Genes: 765117.3.837_56.peg

86. Gemfibrozil 1-O-Beta-Glucuronide beta-glucuronidase
   Gemfibrozil 1-O-Beta-Glucuronide + H2O -> D-glucuronate + Gemfibrozil + H+  (cytosol)
   Genes: 765117.3.837_56.peg

87. M3 Glucuronide beta-glucuronidase
   M3 Glucuronide + H2O -> D-glucuronate + Gemfibrozil M3 (Benzoic Acid Metabolite) + H+  (cytosol)
   Genes: 765117.3.837_56.peg

88. M2 Glucuronide beta-glucuronidase
   M2 Glucuronide + H2O -> D-glucuronate + Gemfibrozil M2 (Benzyl Alcohol Metabolite) + H+  (cytosol)
   Genes: 765117.3.837_56.peg

89. M1 Glucuronide beta-glucuronidase
   M1 Glucuronide + H2O -> D-glucuronate + Gemfibrozil M1 (4-Ring Hydroxylated Metabolite) + H+  (cytosol)
   Genes: 765117.3.837_56.peg

90. glucuronide-thiomethyl-acetaminophen conjugate beta-glucuronidase
   glucuronide-thiomethyl-acetaminophen conjugate + H2O -> D-glucuronate + thiomethyl-conjugate-acetaminophen  (cytosol)
   Genes: 765117.3.837_56.peg

91. Hesperetin 3 7-Diglucuronide beta-glucuronidase
   H2O + Hesperetin 3,7-Diglucuronide -> D-glucuronate + Hesperetin 7-O-Glucuronide (Aglycone Of Hesperidin)  (cytosol)
   Genes: 765117.3.837_56.peg

92. Hesperetin 7-O-Glucuronide (Aglycone Of Hesperidin) beta-glucuronidase
   H2O + Hesperetin 7-O-Glucuronide (Aglycone Of Hesperidin) -> D-glucuronate + Hesperetin  (cytosol)
   Genes: 765117.3.837_56.peg

93. Hesperetin 3 7-Diglucuronide beta-glucuronidase
   H2O + Hesperetin 3,7-Diglucuronide -> D-glucuronate + Hesperetin 3-O-Glucuronide (Aglycone Of Hesperidin)  (cytosol)
   Genes: 765117.3.837_56.peg

94. Hesperetin 3-O-Glucuronide (Aglycone Of Hesperidin) beta-glucuronidase
   H2O + Hesperetin 3-O-Glucuronide (Aglycone Of Hesperidin) -> D-glucuronate + Hesperetin  (cytosol)
   Genes: 765117.3.837_56.peg

95. Hesperetin 3-O-Glucuronide 7-Sulfate beta-glucuronidase
   H2O + Hesperetin 3-O-Glucuronide 7-Sulfate -> D-glucuronate + H+ + Hesperetin 7-O-Sulfate  (cytosol)
   Genes: 765117.3.837_56.peg

96. Hesperetin 7-O-Glucuronide 3-Sulfate beta-glucuronidase
   H2O + Hesperetin 7-O-Glucuronide 3-Sulfate -> D-glucuronate + H+ + Hesperetin 3-O-Sulfate  (cytosol)
   Genes: 765117.3.837_56.peg

97. ibuprofen acyl glucuronide beta-glucuronidase
   H2O + ibuprofen acyl glucuronide -> D-glucuronate + H+ + ibuprofen-S  (cytosol)
   Genes: 765117.3.837_56.peg

98. Indomethacin Glucuronide beta-glucuronidase
   H2O + Indomethacin Glucuronide -> D-glucuronate + H+ + Indomethacin  (cytosol)
   Genes: 765117.3.837_56.peg

99. Indanyl Glucuronide M1 beta-glucuronidase
   H2O + Indanyl Glucuronide M1 -> D-glucuronate + H+ + Indinavir  (cytosol)
   Genes: 765117.3.837_56.peg

100. Isosorbide 5-Mononitrate 2-Beta-D-Glucuronide beta-glucuronidase
   H2O + Isosorbide 5-Mononitrate 2-Beta-D-Glucuronide -> D-glucuronate + Isosorbide 5-Mononitrate  (cytosol)
   Genes: 765117.3.837_56.peg

101. Ketoprofen Glucuronide beta-glucuronidase
   H2O + Ketoprofen Glucuronide -> D-glucuronate + H+ + Ketoprofen (2-(3-Benzoylphenyl)Propionic Acid)  (cytosol)
   Genes: 765117.3.837_56.peg

102. Losartan-N1-glucuronide beta-glucuronidase
   H2O + Losartan-N1-glucuronide -> D-glucuronate + H+ + Losartan  (cytosol)
   Genes: 765117.3.837_56.peg

103. Losartan-M4 (glucuronide derivative) beta-glucuronidase
   H2O + Losartan-M4 (glucuronide derivative) -> D-glucuronate + H+ + Losartan-E3174/ losartan-M6  (cytosol)
   Genes: 765117.3.837_56.peg

104. Losartan-N2-glucuronide / Losartan-M7 beta-glucuronidase
   H2O + Losartan-N2-glucuronide / Losartan-M7 -> D-glucuronate + H+ + Losartan  (cytosol)
   Genes: 765117.3.837_56.peg

105. Midazolam-glucuronide beta-glucuronidase
   H2O + Midazolam-Glucuronide -> D-glucuronate + H+ + Midazolam  (cytosol)
   Genes: 765117.3.837_56.peg

106. Midazolam Glucuronide beta-glucuronidase
   H2O + Midazolam Glucuronide -> D-glucuronate + Midazolam  (cytosol)
   Genes: 765117.3.837_56.peg

107. Misonidazole Glucuronide beta-glucuronidase
   H2O + Misonidazole Glucuronide -> D-glucuronate + Misonidazole  (cytosol)
   Genes: 765117.3.837_56.peg

108. Morphine 3-Glucuronide beta-glucuronidase
   H2O + Morphine 3-Glucuronide -> D-glucuronate + H+ + Morphine  (cytosol)
   Genes: 765117.3.837_56.peg

109. Morphine 6-Glucuronide beta-glucuronidase
   H2O + Morphine 6-Glucuronide -> D-glucuronate + H+ + Morphine  (cytosol)
   Genes: 765117.3.837_56.peg

110. Metronidazole Beta-D-Glucuronide beta-glucuronidase
   H2O + Metronidazole Beta-D-Glucuronide -> D-glucuronate + Metronidazole  (cytosol)
   Genes: 765117.3.837_56.peg

111. Nisoldipine (M5) Glucuronide beta-glucuronidase
   H2O + Nisoldipine (M5) Glucuronide -> D-glucuronate + H+ + Nisoldipine (M5)  (cytosol)
   Genes: 765117.3.837_56.peg

112. Norverapamil Glucuronide beta-glucuronidase
   H2O + H+ + Norverapamil Glucuronide -> D-glucuronate + Norverapamil  (cytosol)
   Genes: 765117.3.837_56.peg

113. N-Hydroxylated Phenacetin Glucuronide beta-glucuronidase
   N-Hydroxylated Phenacetin Glucuronide + H2O -> N-Hydroxylated Phenacetin + D-glucuronate  (cytosol)
   Genes: 765117.3.837_56.peg

114. O-Desmethylepigalantamine Glucuronide beta-glucuronidase
   H2O + O-Desmethylepigalantamine Glucuronide -> D-glucuronate + O-Desmethylepigalantamine  (cytosol)
   Genes: 765117.3.837_56.peg

115. O-Desmethylgalantamine Glucuronide beta-glucuronidase
   H2O + O-Desmethylgalantamine Glucuronide -> D-glucuronate + O-Desmethylgalantamine  (cytosol)
   Genes: 765117.3.837_56.peg

116. Etravarine Monohydroxylated Glucuronide (M7) beta-glucuronidase
   H2O + Etravarine Monohydroxylated Glucuronide (M7) -> D-glucuronate + H+ + Etravarine Monohydroxylated (M1, M2, M3)  (cytosol)
   Genes: 765117.3.837_56.peg

117. Phenobarbital O-Glucuronide beta-glucuronidase
   H2O + Phenobarbital O-Glucuronide -> D-glucuronate + P-Hydroxyphenobarbital  (cytosol)
   Genes: 765117.3.837_56.peg

118. 3-(3-Hydroxyphenyl)Propionate Glucuronide beta-glucuronidase
   H2O + 3-(3-Hydroxyphenyl)Propionate Glucuronide -> D-glucuronate + p-hydroxyphenylpropionic acid  (cytosol)
   Genes: 765117.3.837_56.peg

119. Phenacetin Glucuronide beta-glucuronidase
   H2O + Phenacetin Glucuronide -> N-Hydroxylated Phenacetin + D-glucuronate  (cytosol)
   Genes: 765117.3.837_56.peg

120. Probenecid Acyl Beta-D-Glucuronide beta-glucuronidase
   H2O + Probenecid Acyl Beta-D-Glucuronide -> D-glucuronate + H+ + Probenecid  (cytosol)
   Genes: 765117.3.837_56.peg

121. Prontosil Glucuronide beta-glucuronidase
   H2O + Prontosil Glucuronide -> D-glucuronate + Prontosil  (cytosol)
   Genes: 765117.3.837_56.peg

122. Propranolol Glucuronide beta-glucuronidase
   H2O + Propranolol Glucuronide -> D-glucuronate + Propranolol  (cytosol)
   Genes: 765117.3.837_56.peg

123. Paroxetine Mii Glucuronide beta-glucuronidase
   H2O + Paroxetine Mii Glucuronide -> D-glucuronate + H+ + Paroxetine Mii  (cytosol)
   Genes: 765117.3.837_56.peg

124. Paroxetine Mi Glucuronide beta-glucuronidase
   H2O + Paroxetine Mi Glucuronide -> D-glucuronate + H+ + Paroxetine Mi  (cytosol)
   Genes: 765117.3.837_56.peg

125. pitavastatin-glucuronide beta-glucuronidase
   2 H2O + pitavastatin-glucuronide -> 2 D-glucuronate + 2 H+ + pitavastatin  (cytosol)
   Genes: 765117.3.837_56.peg

126. pravastatin glucuronide beta-glucuronidase
   H2O + pravastatin glucuronide -> D-glucuronate + pravastatin  (cytosol)
   Genes: 765117.3.837_56.peg

127. Lactam N-Glucuronide Of R406 beta-glucuronidase
   H2O + Lactam N-Glucuronide Of R406 -> D-glucuronate + H+ + R406  (cytosol)
   Genes: 765117.3.837_56.peg

128. Glucuronide R529 beta-glucuronidase
   H2O + Glucuronide R529 -> D-glucuronate + H+ + R529  (cytosol)
   Genes: 765117.3.837_56.peg

129. Regorafenib-glucuronide beta-glucuronidase
   H2O + regorafenib-N-ß-glucuronide -> D-glucuronate + H+ + Regorafenib  (cytosol)
   Genes: 765117.3.837_56.peg

130. Repaglinide Acyl-Beta-D-Glucuronide beta-glucuronidase
   H2O + Repaglinide Acyl-Beta-D-Glucuronide -> D-glucuronate + H+ + Repaglinide  (cytosol)
   Genes: 765117.3.837_56.peg

131. SKF 104557 Carbamyl Glucuronide beta-glucuronidase
   H2O + SKF 104557 Carbamyl Glucuronide -> CO2 + D-glucuronate + H+ + SKF 104557 (N-Despropyl Ropinirole)  (cytosol)
   Genes: 765117.3.837_56.peg

132. SKF 96990 Glucuronide beta-glucuronidase
   H2O + SKF 96990 Glucuronide -> D-glucuronate + SKF 96990  (cytosol)
   Genes: 765117.3.837_56.peg

133. SKF 89124 Glucuronide beta-glucuronidase
   H2O + SKF 89124 Glucuronide -> D-glucuronate + Hydroxy Ropinirole  (cytosol)
   Genes: 765117.3.837_56.peg

134. rosuvastatin-glucuronide beta-glucuronidase
   2 H2O + rosuvastatin-glucuronide -> 2 D-glucuronate + 2 H+ + rosuvastatin  (cytosol)
   Genes: 765117.3.837_56.peg

135. R-6-Hydroxywarfarin Glucuronate beta-glucuronidase
   R-6-Hydroxywarfarin Glucuronate + H2O -> R-6-Hydroxywarfarin + D-glucuronate + 2 H+  (cytosol)
   Genes: 765117.3.837_56.peg

136. R-7-Hydroxy Warfarin Glucuronate beta-glucuronidase
   R-7-Hydroxy Warfarin Glucuronate + H2O -> R-7-Hydroxywarfarin + D-glucuronate + 2 H+  (cytosol)
   Genes: 765117.3.837_56.peg

137. R-8-Hydroxywarfarin Glucuronate beta-glucuronidase
   R-8-Hydroxywarfarin Glucuronate + H2O -> R-8-Hydroxywarfarin + D-glucuronate + 2 H+  (cytosol)
   Genes: 765117.3.837_56.peg

138. SCH 488128 beta-glucuronidase
   H2O + SCH 488128 -> Ezetimibe + D-glucuronate  (cytosol)
   Genes: 765117.3.837_56.peg

139. SCH 57871 Glucuronide beta-glucuronidase
   H2O + SCH 57871 Glucuronide -> D-glucuronate + SCH 57871  (cytosol)
   Genes: 765117.3.837_56.peg

140. Nw 1689 Acyl Glucuronide beta-glucuronidase
   H2O + Nw 1689 Acyl Glucuronide -> D-glucuronate + H+ + Nw 1689 (N-Dealkylated Safinamide)  (cytosol)
   Genes: 765117.3.837_56.peg

141. Sulfathiazole Glucuronide beta-glucuronidase
   H2O + Sulfathiazole Glucuronide -> D-glucuronate + Sulfathiazole  (cytosol)
   Genes: 765117.3.837_56.peg

142. simvastatin-acyl-glucuronide beta-glucuronidase
   H2O + simvastatin-acyl-glucuronide -> D-glucuronate + H+ + simvastatin dihydroxy acid form  (cytosol)
   Genes: 765117.3.837_56.peg

143. 2-Sulfamoylacetylphenol Glucuronide beta-glucuronidase
   H2O + 2-Sulfamoylacetylphenol Glucuronide -> D-glucuronate + H+ + 2-Sulfamoylacetylphenol  (cytosol)
   Genes: 765117.3.837_56.peg

144. SN38 glucuronide beta-glucuronidase
   H2O + SN38 glucuronide -> D-glucuronate + H+ + SN-38  (cytosol)
   Genes: 765117.3.837_56.peg

145. Sulfinpyrazone Glucuronide beta-glucuronidase
   H2O + Sulfinpyrazone Glucuronide -> D-glucuronate + Sulfinpyrazone  (cytosol)
   Genes: 765117.3.837_56.peg

146. Sulfinpyrazone Sulfone Glucuronide beta-glucuronidase
   H2O + Sulfinpyrazone Sulfone Glucuronide -> D-glucuronate + Sulfinpyrazone Sulfone  (cytosol)
   Genes: 765117.3.837_56.peg

147. Sitagliptin M3 (Ether Glucuronide Conjugate Of A Hydroxylated Derivative) beta-glucuronidase
   H2O + Sitagliptin M3 (Ether Glucuronide Conjugate Of A Hydroxylated Derivative) -> D-glucuronate + Sitagliptin  (cytosol)
   Genes: 765117.3.837_56.peg

148. Sitagliptin M4 (N-Carbomyl Glucuronide Conjugate) beta-glucuronidase
   H2O + H+ + Sitagliptin M4 (N-Carbomyl Glucuronide Conjugate) -> CO2 + D-glucuronate + Sitagliptin  (cytosol)
   Genes: 765117.3.837_56.peg

149. S-4-Hydroxywarfarin Glucuronate beta-glucuronidase
   S-4-Hydroxywarfarin Glucuronate + H2O -> S-4-Hydroxywarfarin + D-glucuronate + 2 H+  (cytosol)
   Genes: 765117.3.837_56.peg

150. S-6-Hydroxywarfarin Glucuronate beta-glucuronidase
   S-6-Hydroxywarfarin Glucuronate + H2O -> S-6-Hydroxywarfarin + D-glucuronate + 2 H+  (cytosol)
   Genes: 765117.3.837_56.peg

151. N-(2-Methyl-3-Chlorophenyl)-Anthranilic Acid beta-glucuronidase
   H2O + N-(2-Methyl-3-Chlorophenyl)-Anthranilic Acid -> D-glucuronate + H+ + Tolfenamic Acid  (cytosol)
   Genes: 765117.3.837_56.peg

152. Troglitazone Glucuronide beta-glucuronidase
   H2O + Troglitazone Glucuronide -> D-glucuronate + Troglitazone  (cytosol)
   Genes: 765117.3.837_56.peg

153. N-(2-Hydroxymethyl-3-Chlorophenyl)-Anthranilic Acid beta-glucuronidase
   H2O + N-(2-Hydroxymethyl-3-Chlorophenyl)-Anthranilic Acid -> D-glucuronate + H+ + Tolfenamic Acid 2  (cytosol)
   Genes: 765117.3.837_56.peg

154. N-(2-Hydroxymethyl-3-Chloro-4-Hydroxyphenyl)-Anthranilic Acid beta-glucuronidase
   H2O + N-(2-Hydroxymethyl-3-Chloro-4-Hydroxyphenyl)-Anthranilic Acid -> D-glucuronate + H+ + Tolfenamic Acid 2A  (cytosol)
   Genes: 765117.3.837_56.peg

155. N-(2-Formyl-3-Chlorophenyl) Anthranilic Acid beta-glucuronidase
   H2O + N-(2-Formyl-3-Chlorophenyl) Anthranilic Acid -> D-glucuronate + H+ + Tolfenamic Acid 3  (cytosol)
   Genes: 765117.3.837_56.peg

156. Tolfenamic Acid M4A beta-glucuronidase
   H2O + Tolfenamic Acid M4A -> D-glucuronate + H+ + Tolfenamic Acid 1A  (cytosol)
   Genes: 765117.3.837_56.peg

157. N-(2-Methyl-3- Chloro-4-Hydroxyphenyl)-Anthranilic Acid beta-glucuronidase
   H2O + N-(2-Methyl-3- Chloro-4-Hydroxyphenyl)-Anthranilic Acid -> D-glucuronate + H+ + Tolfenamic Acid 1A  (cytosol)
   Genes: 765117.3.837_56.peg

158. Tolfenamic Acid M5A beta-glucuronidase
   H2O + Tolfenamic Acid M5A -> D-glucuronate + Tolfenamic Acid 1B  (cytosol)
   Genes: 765117.3.837_56.peg

159. Tolfenamic Acid M5B beta-glucuronidase
   H2O + Tolfenamic Acid M5B -> D-glucuronate + N-(2-Methyl-3-Chloro-5-Hydroxyphenyl)-Anthranilic Acid  (cytosol)
   Genes: 765117.3.837_56.peg

160. N-(2-Methyl-3-Chloro-5-Hydroxyphenyl)-Anthranilic Acid beta-glucuronidase
   H2O + N-(2-Methyl-3-Chloro-5-Hydroxyphenyl)-Anthranilic Acid -> D-glucuronate + H+ + Tolfenamic Acid 1B  (cytosol)
   Genes: 765117.3.837_56.peg

161. N-(2-Carboxy-3-Chlorophenyl)-Anthranilic Acid beta-glucuronidase
   H2O + N-(2-Carboxy-3-Chlorophenyl)-Anthranilic Acid -> D-glucuronate + H+ + Tolfenamic Acid 4  (cytosol)
   Genes: 765117.3.837_56.peg

162. N-(2-Methyl-3-Chloro-4-Metoxyphenyl)-Anthranilic Acid beta-glucuronidase
   H2O + N-(2-Methyl-3-Chloro-4-Metoxyphenyl)-Anthranilic Acid -> D-glucuronate + H+ + Tolfenamic Acid 1X  (cytosol)
   Genes: 765117.3.837_56.peg

163. Telmisartan Glucuronide beta-glucuronidase
   H2O + Telmisartan Glucuronide -> D-glucuronate + H+ + Telmisartan  (cytosol)
   Genes: 765117.3.837_56.peg

164. Tolcapone N-Acetyl Amino Glucuronide beta-glucuronidase
   H2O + Tolcapone N-Acetyl Amino Glucuronide -> D-glucuronate + Tolcapone N-Acetyl Amino Metabolite  (cytosol)
   Genes: 765117.3.837_56.peg

165. Tolcapone Amine Glucuronide beta-glucuronidase
   H2O + Tolcapone Amine Glucuronide -> D-glucuronate + Tolcapone Amine Derivative  (cytosol)
   Genes: 765117.3.837_56.peg

166. Tolcapone 3-Beta-D-Glucuronide beta-glucuronidase
   H2O + Tolcapone 3-Beta-D-Glucuronide -> D-glucuronate + Tolcapone  (cytosol)
   Genes: 765117.3.837_56.peg

167. Tempol 1-O-Glucuronide And 4-O-Glucoside beta-glucuronidase
   H2O + Tempol 1-O-Glucuronide And 4-O-Glucoside -> D-glucuronate + H+ + Tempol 4-O-Glucoside  (cytosol)
   Genes: 765117.3.837_56.peg

168. Tempol 4-O-Glucuronide beta-glucuronidase
   H2O + Tempol 4-O-Glucuronide -> D-glucuronate + H+ + Tempol Hydroxylamine  (cytosol)
   Genes: 765117.3.837_56.peg

169. thiomethyl-sulphoxide-acetaminophen-glucuronide beta-glucuronidase
   H2O + thiomethyl-sulphoxide-acetaminophen-glucuronide -> D-glucuronate + thiomethyl-sulphoxide-conjugate-acetaminophen  (cytosol)
   Genes: 765117.3.837_56.peg

170. Eltrombopag M3 (Glucuronide Conjugate) beta-glucuronidase
   2 S-Adenosyl-L-homocysteine + Eltrombopag M3 (Glucuronide Conjugate) + 4 H+ + 2 NADH -> 2 S-Adenosyl-L-methionine + D-glucuronate + 2 NAD+ + Sb-611855 (Intermediate Of M3)  (cytosol)
   Genes: 765117.3.837_56.peg

171. glucuronide-conjugate of 3-methoxy-acetaminophen beta-glucuronidase
   S-Adenosyl-L-methionine + glucuronide-conjugate of 3-methoxy-acetaminophen + H2O -> 3-methoxy-acetaminophen + S-Adenosyl-L-homocysteine + D-glucuronate + H+  (cytosol)
   Genes: 765117.3.837_56.peg

Genes: 765117.3.837_56.peg, 765117.3.695.peg

Subsystem: Drug metabolism